Lactobacillus rhamnosus strain 389_LRHA (Tjmoutinho/Lactobacillus): Transport (part 2 of 2)
Organism: Lacticaseibacillus rhamnosus
111 reactions and 255 genes.
The model file names no subsystems; reactions are grouped by the subsystem or pathway that their identifiers have in BiGG, VMH, KEGG or MetaCyc, so a group may be only a fragment of its pathway.

reaction | equation | compartment | EC | gene rule | PMID
riboflavin transport in via proton symport | H+ [extracellular] + Riboflavin [extracellular] <-> H+ [cytosol] + Riboflavin [cytosol] | several | - | 47715__SBML_DOTgSBML_DOT__peg_._4460 or 47715__SBML_DOTgSBML_DOT__peg_._5374 | -
ATP phosphohydrolase (disaccharide-importing) | H2O [cytosol] + ATP [cytosol] + Amylotriose [extracellular] -> ADP [cytosol] + Phosphate [cytosol] + H+ [cytosol] + Amylotriose [cytosol] | several | 3.6.3.18 | 47715__SBML_DOTgSBML_DOT__peg_._1451 or 47715__SBML_DOTgSBML_DOT__peg_._2617 or 47715__SBML_DOTgSBML_DOT__peg_._4658 or 47715__SBML_DOTgSBML_DOT__peg_._5596 | -
D-alanine transport via proton symport | H+ [extracellular] + D-Alanine [extracellular] <-> H+ [cytosol] + D-Alanine [cytosol] | several | 2.A.3.1.- | (47715__SBML_DOTgSBML_DOT__peg_._1259 or 47715__SBML_DOTgSBML_DOT__peg_._2528) or (47715__SBML_DOTgSBML_DOT__peg_._1259 or 47715__SBML_DOTgSBML_DOT__peg_._2528) | -
monosaccharide-transporting ATPase | H2O [cytosol] + ATP [cytosol] + Thyminose [extracellular] -> ADP [cytosol] + Phosphate [cytosol] + H+ [cytosol] + Thyminose [cytosol] | several | 3.6.3.17 | (47715__SBML_DOTgSBML_DOT__peg_._1238 or 47715__SBML_DOTgSBML_DOT__peg_._2499 or 47715__SBML_DOTgSBML_DOT__peg_._3359) and (47715__SBML_DOTgSBML_DOT__peg_._2500 or 47715__SBML_DOTgSBML_DOT__peg_._3358) and (47715__SBML_DOTgSBML_DOT__peg_._2501 or 47715__SBML_DOTgSBML_DOT__peg_._3357) | -
Maltose-ABC transport | H2O [cytosol] + ATP [cytosol] + Maltose [extracellular] -> ADP [cytosol] + Phosphate [cytosol] + H+ [cytosol] + Maltose [cytosol] | several | 3.6.3.18, 3.6.3.19, 3.A.1.1.- | 47715__SBML_DOTgSBML_DOT__peg_._1451 or 47715__SBML_DOTgSBML_DOT__peg_._2617 or 47715__SBML_DOTgSBML_DOT__peg_._4658 or 47715__SBML_DOTgSBML_DOT__peg_._5596 | -
Isethionate transport via ABC system | H2O [cytosol] + ATP [cytosol] + Isethionate [extracellular] -> ADP [cytosol] + Phosphate [cytosol] + H+ [cytosol] + Isethionate [cytosol] | several | - | 47715__SBML_DOTgSBML_DOT__peg_._146 or 47715__SBML_DOTgSBML_DOT__peg_._547 | -
butanesulfonate transport via ABC system | H2O [cytosol] + ATP [cytosol] + butanesulfonate [extracellular] -> ADP [cytosol] + Phosphate [cytosol] + H+ [cytosol] + butanesulfonate [cytosol] | several | - | 47715__SBML_DOTgSBML_DOT__peg_._146 or 47715__SBML_DOTgSBML_DOT__peg_._547 | -
L-lysine reversible transport via proton symport | L-Lysine [extracellular] + H+ [extracellular] <-> L-Lysine [cytosol] + H+ [cytosol] | several | - | 47715__SBML_DOTgSBML_DOT__peg_._3495 or 47715__SBML_DOTgSBML_DOT__peg_._3884 | -
Glycine betaine transport via ABC system | H2O [cytosol] + ATP [cytosol] + BET [extracellular] -> ADP [cytosol] + Phosphate [cytosol] + H+ [cytosol] + BET [cytosol] | several | 3.A.1.12.- | ((47715__SBML_DOTgSBML_DOT__peg_._3847 or 47715__SBML_DOTgSBML_DOT__peg_._4220 or 47715__SBML_DOTgSBML_DOT__peg_._4728 or 47715__SBML_DOTgSBML_DOT__peg_._5295 or 47715__SBML_DOTgSBML_DOT__peg_._67) and (47715__SBML_DOTgSBML_DOT__peg_._3848 or 47715__SBML_DOTgSBML_DOT__peg_._4154 or 47715__SBML_DOTgSBML_DOT__peg_._4220 or 47715__SBML_DOTgSBML_DOT__peg_._4728 or 47715__SBML_DOTgSBML_DOT__peg_._5295) and (47715__SBML_DOTgSBML_DOT__peg_._3849 or 47715__SBML_DOTgSBML_DOT__peg_._4153 or 47715__SBML_DOTgSBML_DOT__peg_._4729 or 47715__SBML_DOTgSBML_DOT__peg_._5296)) or (47715__SBML_DOTgSBML_DOT__peg_._3849 or 47715__SBML_DOTgSBML_DOT__peg_._4153 or 47715__SBML_DOTgSBML_DOT__peg_._4729 or 47715__SBML_DOTgSBML_DOT__peg_._5296) | -
Gly-Try ABC transporters | H2O [cytosol] + ATP [cytosol] + Gly-Tyr [extracellular] -> ADP [cytosol] + Phosphate [cytosol] + H+ [cytosol] + Gly-Tyr [cytosol] | several | 3.A.1.5.- | (47715__SBML_DOTgSBML_DOT__peg_._1072 or 47715__SBML_DOTgSBML_DOT__peg_._2299 or 47715__SBML_DOTgSBML_DOT__peg_._2338 or 47715__SBML_DOTgSBML_DOT__peg_._3415 or 47715__SBML_DOTgSBML_DOT__peg_._3957 or 47715__SBML_DOTgSBML_DOT__peg_._4401 or 47715__SBML_DOTgSBML_DOT__peg_._5224) or (47715__SBML_DOTgSBML_DOT__peg_._2340 or 47715__SBML_DOTgSBML_DOT__peg_._237 or 47715__SBML_DOTgSBML_DOT__peg_._3955 or 47715__SBML_DOTgSBML_DOT__peg_._5171 or 47715__SBML_DOTgSBML_DOT__peg_._5227 or 47715__SBML_DOTgSBML_DOT__peg_._5720) or (47715__SBML_DOTgSBML_DOT__peg_._1071 or 47715__SBML_DOTgSBML_DOT__peg_._2298 or 47715__SBML_DOTgSBML_DOT__peg_._2339 or 47715__SBML_DOTgSBML_DOT__peg_._239 or 47715__SBML_DOTgSBML_DOT__peg_._3416 or 47715__SBML_DOTgSBML_DOT__peg_._3956 or 47715__SBML_DOTgSBML_DOT__peg_._5225) or (47715__SBML_DOTgSBML_DOT__peg_._1924 or 47715__SBML_DOTgSBML_DOT__peg_._2052 or 47715__SBML_DOTgSBML_DOT__peg_._2342 or 47715__SBML_DOTgSBML_DOT__peg_._2343 or 47715__SBML_DOTgSBML_DOT__peg_._2413 or 47715__SBML_DOTgSBML_DOT__peg_._242 or 47715__SBML_DOTgSBML_DOT__peg_._244 or 47715__SBML_DOTgSBML_DOT__peg_._2739 or 47715__SBML_DOTgSBML_DOT__peg_._3953 or 47715__SBML_DOTgSBML_DOT__peg_._4315 or 47715__SBML_DOTgSBML_DOT__peg_._4446 or 47715__SBML_DOTgSBML_DOT__peg_._5496 or 47715__SBML_DOTgSBML_DOT__peg_._6099 or 47715__SBML_DOTgSBML_DOT__peg_._6100) | -
ATP phosphohydrolase (ferric-ion-transporting) | H2O [cytosol] + ATP [cytosol] + fe3 [extracellular] -> ADP [cytosol] + Phosphate [cytosol] + H+ [cytosol] + fe3 [cytosol] | several | 3.6.3.30, 7.2.2.e | - | -
Proton sodium antiport | H+ [cytosol] + Na+ [extracellular] <-> H+ [extracellular] + Na+ [cytosol] | several | - | (47715__SBML_DOTgSBML_DOT__peg_._1321 or 47715__SBML_DOTgSBML_DOT__peg_._3245 or 47715__SBML_DOTgSBML_DOT__peg_._419) or (47715__SBML_DOTgSBML_DOT__peg_._4697 or 47715__SBML_DOTgSBML_DOT__peg_._4985) or (47715__SBML_DOTgSBML_DOT__peg_._4697 or 47715__SBML_DOTgSBML_DOT__peg_._4985) | -
manganese transport in via proton symport | Mn2+ [extracellular] + H+ [extracellular] -> Mn2+ [cytosol] + H+ [cytosol] | several | 2.A.55.-.- | 47715__SBML_DOTgSBML_DOT__peg_._2367 or 47715__SBML_DOTgSBML_DOT__peg_._2732 or 47715__SBML_DOTgSBML_DOT__peg_._4181 or 47715__SBML_DOTgSBML_DOT__peg_._4917 or 47715__SBML_DOTgSBML_DOT__peg_._62 | -
cobalt transport in/out via permease (no H+) | Co2+ [cytosol] <-> Co2+ [extracellular] | several | - | 47715__SBML_DOTgSBML_DOT__peg_._1705 or 47715__SBML_DOTgSBML_DOT__peg_._2357 or 47715__SBML_DOTgSBML_DOT__peg_._4749 or 47715__SBML_DOTgSBML_DOT__peg_._6057 | -
arsenobetaine transport in via ABC system | H2O [cytosol] + ATP [cytosol] + ARSENOBETAINE [extracellular] -> ADP [cytosol] + Phosphate [cytosol] + H+ [cytosol] + ARSENOBETAINE [cytosol] | several | - | (47715__SBML_DOTgSBML_DOT__peg_._3847 or 47715__SBML_DOTgSBML_DOT__peg_._4220 or 47715__SBML_DOTgSBML_DOT__peg_._4728 or 47715__SBML_DOTgSBML_DOT__peg_._5295 or 47715__SBML_DOTgSBML_DOT__peg_._67) and (47715__SBML_DOTgSBML_DOT__peg_._3848 or 47715__SBML_DOTgSBML_DOT__peg_._4154 or 47715__SBML_DOTgSBML_DOT__peg_._4220 or 47715__SBML_DOTgSBML_DOT__peg_._4728 or 47715__SBML_DOTgSBML_DOT__peg_._5295) and (47715__SBML_DOTgSBML_DOT__peg_._3849 or 47715__SBML_DOTgSBML_DOT__peg_._4153 or 47715__SBML_DOTgSBML_DOT__peg_._4729 or 47715__SBML_DOTgSBML_DOT__peg_._5296) | -
L-methionine S-oxide transport via ABC system | H2O [cytosol] + ATP [cytosol] + L-Methionine S-oxide [extracellular] -> ADP [cytosol] + Phosphate [cytosol] + H+ [cytosol] + L-Methionine S-oxide [cytosol] | several | - | (47715__SBML_DOTgSBML_DOT__peg_._1719 or 47715__SBML_DOTgSBML_DOT__peg_._5946 or 47715__SBML_DOTgSBML_DOT__peg_._596) and (47715__SBML_DOTgSBML_DOT__peg_._2237 or 47715__SBML_DOTgSBML_DOT__peg_._2821 or 47715__SBML_DOTgSBML_DOT__peg_._5527 or 47715__SBML_DOTgSBML_DOT__peg_._594 or 47715__SBML_DOTgSBML_DOT__peg_._5948 or 47715__SBML_DOTgSBML_DOT__peg_._5949 or 47715__SBML_DOTgSBML_DOT__peg_._6032 or 47715__SBML_DOTgSBML_DOT__peg_._877) | -
Mercury (Hg+2) ABC transporter | H2O [cytosol] + ATP [cytosol] + Hg2+ [cytosol] -> ADP [cytosol] + Phosphate [cytosol] + H+ [cytosol] + Hg2+ [extracellular] | several | - | 47715__SBML_DOTgSBML_DOT__peg_._1226 or 47715__SBML_DOTgSBML_DOT__peg_._164 or 47715__SBML_DOTgSBML_DOT__peg_._1683 or 47715__SBML_DOTgSBML_DOT__peg_._3691 or 47715__SBML_DOTgSBML_DOT__peg_._482 or 47715__SBML_DOTgSBML_DOT__peg_._5689 or 47715__SBML_DOTgSBML_DOT__peg_._619 | -
oligopeptide-transporting ATPase | H2O [cytosol] + ATP [cytosol] + Ala-Leu [extracellular] -> ADP [cytosol] + Phosphate [cytosol] + H+ [cytosol] + Ala-Leu [cytosol] | several | 3.6.3.23, 3.A.1.5.- | (47715__SBML_DOTgSBML_DOT__peg_._1072 or 47715__SBML_DOTgSBML_DOT__peg_._2299 or 47715__SBML_DOTgSBML_DOT__peg_._2338 or 47715__SBML_DOTgSBML_DOT__peg_._3415 or 47715__SBML_DOTgSBML_DOT__peg_._3957 or 47715__SBML_DOTgSBML_DOT__peg_._4401 or 47715__SBML_DOTgSBML_DOT__peg_._5224) or (47715__SBML_DOTgSBML_DOT__peg_._2340 or 47715__SBML_DOTgSBML_DOT__peg_._237 or 47715__SBML_DOTgSBML_DOT__peg_._3955 or 47715__SBML_DOTgSBML_DOT__peg_._5171 or 47715__SBML_DOTgSBML_DOT__peg_._5227 or 47715__SBML_DOTgSBML_DOT__peg_._5720) or (47715__SBML_DOTgSBML_DOT__peg_._1071 or 47715__SBML_DOTgSBML_DOT__peg_._2298 or 47715__SBML_DOTgSBML_DOT__peg_._2339 or 47715__SBML_DOTgSBML_DOT__peg_._239 or 47715__SBML_DOTgSBML_DOT__peg_._3416 or 47715__SBML_DOTgSBML_DOT__peg_._3956 or 47715__SBML_DOTgSBML_DOT__peg_._5225) or (47715__SBML_DOTgSBML_DOT__peg_._1924 or 47715__SBML_DOTgSBML_DOT__peg_._2052 or 47715__SBML_DOTgSBML_DOT__peg_._2342 or 47715__SBML_DOTgSBML_DOT__peg_._2343 or 47715__SBML_DOTgSBML_DOT__peg_._2413 or 47715__SBML_DOTgSBML_DOT__peg_._242 or 47715__SBML_DOTgSBML_DOT__peg_._244 or 47715__SBML_DOTgSBML_DOT__peg_._2739 or 47715__SBML_DOTgSBML_DOT__peg_._3953 or 47715__SBML_DOTgSBML_DOT__peg_._4315 or 47715__SBML_DOTgSBML_DOT__peg_._4446 or 47715__SBML_DOTgSBML_DOT__peg_._5496 or 47715__SBML_DOTgSBML_DOT__peg_._6099 or 47715__SBML_DOTgSBML_DOT__peg_._6100) | -
cysteate transport via ABC system | H2O [cytosol] + ATP [cytosol] + L-Cysteate [extracellular] -> ADP [cytosol] + Phosphate [cytosol] + H+ [cytosol] + L-Cysteate [cytosol] | several | - | 47715__SBML_DOTgSBML_DOT__peg_._146 or 47715__SBML_DOTgSBML_DOT__peg_._547 | -
oligopeptide-transporting ATPase | H2O [cytosol] + ATP [cytosol] + gly-asp-L [extracellular] -> ADP [cytosol] + Phosphate [cytosol] + H+ [cytosol] + gly-asp-L [cytosol] | several | 3.6.3.23 | (47715__SBML_DOTgSBML_DOT__peg_._1072 or 47715__SBML_DOTgSBML_DOT__peg_._2299 or 47715__SBML_DOTgSBML_DOT__peg_._2338 or 47715__SBML_DOTgSBML_DOT__peg_._3415 or 47715__SBML_DOTgSBML_DOT__peg_._3957 or 47715__SBML_DOTgSBML_DOT__peg_._4401 or 47715__SBML_DOTgSBML_DOT__peg_._5224) or (47715__SBML_DOTgSBML_DOT__peg_._2340 or 47715__SBML_DOTgSBML_DOT__peg_._237 or 47715__SBML_DOTgSBML_DOT__peg_._3955 or 47715__SBML_DOTgSBML_DOT__peg_._5171 or 47715__SBML_DOTgSBML_DOT__peg_._5227 or 47715__SBML_DOTgSBML_DOT__peg_._5720) or (47715__SBML_DOTgSBML_DOT__peg_._1071 or 47715__SBML_DOTgSBML_DOT__peg_._2298 or 47715__SBML_DOTgSBML_DOT__peg_._2339 or 47715__SBML_DOTgSBML_DOT__peg_._239 or 47715__SBML_DOTgSBML_DOT__peg_._3416 or 47715__SBML_DOTgSBML_DOT__peg_._3956 or 47715__SBML_DOTgSBML_DOT__peg_._5225) or (47715__SBML_DOTgSBML_DOT__peg_._1924 or 47715__SBML_DOTgSBML_DOT__peg_._2052 or 47715__SBML_DOTgSBML_DOT__peg_._2342 or 47715__SBML_DOTgSBML_DOT__peg_._2343 or 47715__SBML_DOTgSBML_DOT__peg_._2413 or 47715__SBML_DOTgSBML_DOT__peg_._242 or 47715__SBML_DOTgSBML_DOT__peg_._244 or 47715__SBML_DOTgSBML_DOT__peg_._2739 or 47715__SBML_DOTgSBML_DOT__peg_._3953 or 47715__SBML_DOTgSBML_DOT__peg_._4315 or 47715__SBML_DOTgSBML_DOT__peg_._4446 or 47715__SBML_DOTgSBML_DOT__peg_._5496 or 47715__SBML_DOTgSBML_DOT__peg_._6099 or 47715__SBML_DOTgSBML_DOT__peg_._6100) | -
MOPS transport via ABC system | H2O [cytosol] + ATP [cytosol] + MOPS [extracellular] -> ADP [cytosol] + Phosphate [cytosol] + H+ [cytosol] + MOPS [cytosol] | several | - | 47715__SBML_DOTgSBML_DOT__peg_._146 or 47715__SBML_DOTgSBML_DOT__peg_._547 | -
cytochrome oxidase bd (menaquinol-8: 2 protons) | 0.5 O2 [cytosol] + 2 H+ [cytosol] + Menaquinol 8 [cytosol] -> H2O [cytosol] + 2 H+ [extracellular] + Menaquinone 8 [cytosol] | several | - | (47715__SBML_DOTgSBML_DOT__peg_._112 or 47715__SBML_DOTgSBML_DOT__peg_._1427 or 47715__SBML_DOTgSBML_DOT__peg_._1428 or 47715__SBML_DOTgSBML_DOT__peg_._2517 or 47715__SBML_DOTgSBML_DOT__peg_._2518 or 47715__SBML_DOTgSBML_DOT__peg_._3593 or 47715__SBML_DOTgSBML_DOT__peg_._3594 or 47715__SBML_DOTgSBML_DOT__peg_._5959) or (47715__SBML_DOTgSBML_DOT__peg_._2446 or 47715__SBML_DOTgSBML_DOT__peg_._2517 or 47715__SBML_DOTgSBML_DOT__peg_._2518 or 47715__SBML_DOTgSBML_DOT__peg_._3593 or 47715__SBML_DOTgSBML_DOT__peg_._3594 or 47715__SBML_DOTgSBML_DOT__peg_._5101) | -
Crotono-betaine ABC transport | H2O [cytosol] + ATP [cytosol] + crotonobetaine [extracellular] -> ADP [cytosol] + Phosphate [cytosol] + H+ [cytosol] + crotonobetaine [cytosol] | several | - | (47715__SBML_DOTgSBML_DOT__peg_._3847 or 47715__SBML_DOTgSBML_DOT__peg_._4220 or 47715__SBML_DOTgSBML_DOT__peg_._4728 or 47715__SBML_DOTgSBML_DOT__peg_._5295 or 47715__SBML_DOTgSBML_DOT__peg_._67) and (47715__SBML_DOTgSBML_DOT__peg_._3848 or 47715__SBML_DOTgSBML_DOT__peg_._4154 or 47715__SBML_DOTgSBML_DOT__peg_._4220 or 47715__SBML_DOTgSBML_DOT__peg_._4728 or 47715__SBML_DOTgSBML_DOT__peg_._5295) and (47715__SBML_DOTgSBML_DOT__peg_._3849 or 47715__SBML_DOTgSBML_DOT__peg_._4153 or 47715__SBML_DOTgSBML_DOT__peg_._4729 or 47715__SBML_DOTgSBML_DOT__peg_._5296) | -
sulfoacetate transport via ABC system | H2O [cytosol] + ATP [cytosol] + Sulfoacetate [extracellular] -> ADP [cytosol] + Phosphate [cytosol] + H+ [cytosol] + Sulfoacetate [cytosol] | several | - | 47715__SBML_DOTgSBML_DOT__peg_._146 or 47715__SBML_DOTgSBML_DOT__peg_._547 | -
Dipeptide transport via ABC system (gly-pro-L) | H2O [cytosol] + ATP [cytosol] + gly-pro-L [extracellular] -> ADP [cytosol] + Phosphate [cytosol] + H+ [cytosol] + gly-pro-L [cytosol] | several | 3.A.1.5.- | (47715__SBML_DOTgSBML_DOT__peg_._1072 or 47715__SBML_DOTgSBML_DOT__peg_._2299 or 47715__SBML_DOTgSBML_DOT__peg_._2338 or 47715__SBML_DOTgSBML_DOT__peg_._3415 or 47715__SBML_DOTgSBML_DOT__peg_._3957 or 47715__SBML_DOTgSBML_DOT__peg_._4401 or 47715__SBML_DOTgSBML_DOT__peg_._5224) or (47715__SBML_DOTgSBML_DOT__peg_._2340 or 47715__SBML_DOTgSBML_DOT__peg_._237 or 47715__SBML_DOTgSBML_DOT__peg_._3955 or 47715__SBML_DOTgSBML_DOT__peg_._5171 or 47715__SBML_DOTgSBML_DOT__peg_._5227 or 47715__SBML_DOTgSBML_DOT__peg_._5720) or (47715__SBML_DOTgSBML_DOT__peg_._1071 or 47715__SBML_DOTgSBML_DOT__peg_._2298 or 47715__SBML_DOTgSBML_DOT__peg_._2339 or 47715__SBML_DOTgSBML_DOT__peg_._239 or 47715__SBML_DOTgSBML_DOT__peg_._3416 or 47715__SBML_DOTgSBML_DOT__peg_._3956 or 47715__SBML_DOTgSBML_DOT__peg_._5225) or (47715__SBML_DOTgSBML_DOT__peg_._1924 or 47715__SBML_DOTgSBML_DOT__peg_._2052 or 47715__SBML_DOTgSBML_DOT__peg_._2342 or 47715__SBML_DOTgSBML_DOT__peg_._2343 or 47715__SBML_DOTgSBML_DOT__peg_._2413 or 47715__SBML_DOTgSBML_DOT__peg_._242 or 47715__SBML_DOTgSBML_DOT__peg_._244 or 47715__SBML_DOTgSBML_DOT__peg_._2739 or 47715__SBML_DOTgSBML_DOT__peg_._3953 or 47715__SBML_DOTgSBML_DOT__peg_._4315 or 47715__SBML_DOTgSBML_DOT__peg_._4446 or 47715__SBML_DOTgSBML_DOT__peg_._5496 or 47715__SBML_DOTgSBML_DOT__peg_._6099 or 47715__SBML_DOTgSBML_DOT__peg_._6100) | -
maltohexaose transport via ABC system | H2O [cytosol] + ATP [cytosol] + Maltohexaose [extracellular] -> ADP [cytosol] + Phosphate [cytosol] + H+ [cytosol] + Maltohexaose [cytosol] | several | - | 47715__SBML_DOTgSBML_DOT__peg_._1451 or 47715__SBML_DOTgSBML_DOT__peg_._2617 or 47715__SBML_DOTgSBML_DOT__peg_._4658 or 47715__SBML_DOTgSBML_DOT__peg_._5596 | -
Gly-Leu ABC transporters | H2O [cytosol] + ATP [cytosol] + Gly-Leu [extracellular] -> ADP [cytosol] + Phosphate [cytosol] + H+ [cytosol] + Gly-Leu [cytosol] | several | 3.A.1.5.- | (47715__SBML_DOTgSBML_DOT__peg_._1072 or 47715__SBML_DOTgSBML_DOT__peg_._2299 or 47715__SBML_DOTgSBML_DOT__peg_._2338 or 47715__SBML_DOTgSBML_DOT__peg_._3415 or 47715__SBML_DOTgSBML_DOT__peg_._3957 or 47715__SBML_DOTgSBML_DOT__peg_._4401 or 47715__SBML_DOTgSBML_DOT__peg_._5224) or (47715__SBML_DOTgSBML_DOT__peg_._2340 or 47715__SBML_DOTgSBML_DOT__peg_._237 or 47715__SBML_DOTgSBML_DOT__peg_._3955 or 47715__SBML_DOTgSBML_DOT__peg_._5171 or 47715__SBML_DOTgSBML_DOT__peg_._5227 or 47715__SBML_DOTgSBML_DOT__peg_._5720) or (47715__SBML_DOTgSBML_DOT__peg_._1071 or 47715__SBML_DOTgSBML_DOT__peg_._2298 or 47715__SBML_DOTgSBML_DOT__peg_._2339 or 47715__SBML_DOTgSBML_DOT__peg_._239 or 47715__SBML_DOTgSBML_DOT__peg_._3416 or 47715__SBML_DOTgSBML_DOT__peg_._3956 or 47715__SBML_DOTgSBML_DOT__peg_._5225) or (47715__SBML_DOTgSBML_DOT__peg_._1924 or 47715__SBML_DOTgSBML_DOT__peg_._2052 or 47715__SBML_DOTgSBML_DOT__peg_._2342 or 47715__SBML_DOTgSBML_DOT__peg_._2343 or 47715__SBML_DOTgSBML_DOT__peg_._2413 or 47715__SBML_DOTgSBML_DOT__peg_._242 or 47715__SBML_DOTgSBML_DOT__peg_._244 or 47715__SBML_DOTgSBML_DOT__peg_._2739 or 47715__SBML_DOTgSBML_DOT__peg_._3953 or 47715__SBML_DOTgSBML_DOT__peg_._4315 or 47715__SBML_DOTgSBML_DOT__peg_._4446 or 47715__SBML_DOTgSBML_DOT__peg_._5496 or 47715__SBML_DOTgSBML_DOT__peg_._6099 or 47715__SBML_DOTgSBML_DOT__peg_._6100) | -
ABC-type manganese permease complex | H2O [cytosol] + ATP [cytosol] + Mn2+ [extracellular] -> ADP [cytosol] + Phosphate [cytosol] + Mn2+ [cytosol] + H+ [cytosol] | several | 3.6.3.35, 3.A.1.15.-, 7.2.2.c | (47715__SBML_DOTgSBML_DOT__peg_._2721 or 47715__SBML_DOTgSBML_DOT__peg_._4171 or 47715__SBML_DOTgSBML_DOT__peg_._5595) and (47715__SBML_DOTgSBML_DOT__peg_._2722 or 47715__SBML_DOTgSBML_DOT__peg_._4172 or 47715__SBML_DOTgSBML_DOT__peg_._5594) and (47715__SBML_DOTgSBML_DOT__peg_._2723 or 47715__SBML_DOTgSBML_DOT__peg_._4173 or 47715__SBML_DOTgSBML_DOT__peg_._5593) | -
O2 transport via diffusion | O2 [extracellular] <-> O2 [cytosol] | several | - | - | -
Dipeptide transport via ABC system (gly-glu) | H2O [cytosol] + ATP [cytosol] + gly-glu-L [extracellular] -> ADP [cytosol] + Phosphate [cytosol] + H+ [cytosol] + gly-glu-L [cytosol] | several | - | (47715__SBML_DOTgSBML_DOT__peg_._1072 or 47715__SBML_DOTgSBML_DOT__peg_._2299 or 47715__SBML_DOTgSBML_DOT__peg_._2338 or 47715__SBML_DOTgSBML_DOT__peg_._3415 or 47715__SBML_DOTgSBML_DOT__peg_._3957 or 47715__SBML_DOTgSBML_DOT__peg_._4401 or 47715__SBML_DOTgSBML_DOT__peg_._5224) or (47715__SBML_DOTgSBML_DOT__peg_._2340 or 47715__SBML_DOTgSBML_DOT__peg_._237 or 47715__SBML_DOTgSBML_DOT__peg_._3955 or 47715__SBML_DOTgSBML_DOT__peg_._5171 or 47715__SBML_DOTgSBML_DOT__peg_._5227 or 47715__SBML_DOTgSBML_DOT__peg_._5720) or (47715__SBML_DOTgSBML_DOT__peg_._1071 or 47715__SBML_DOTgSBML_DOT__peg_._2298 or 47715__SBML_DOTgSBML_DOT__peg_._2339 or 47715__SBML_DOTgSBML_DOT__peg_._239 or 47715__SBML_DOTgSBML_DOT__peg_._3416 or 47715__SBML_DOTgSBML_DOT__peg_._3956 or 47715__SBML_DOTgSBML_DOT__peg_._5225) or (47715__SBML_DOTgSBML_DOT__peg_._1924 or 47715__SBML_DOTgSBML_DOT__peg_._2052 or 47715__SBML_DOTgSBML_DOT__peg_._2342 or 47715__SBML_DOTgSBML_DOT__peg_._2343 or 47715__SBML_DOTgSBML_DOT__peg_._2413 or 47715__SBML_DOTgSBML_DOT__peg_._242 or 47715__SBML_DOTgSBML_DOT__peg_._244 or 47715__SBML_DOTgSBML_DOT__peg_._2739 or 47715__SBML_DOTgSBML_DOT__peg_._3953 or 47715__SBML_DOTgSBML_DOT__peg_._4315 or 47715__SBML_DOTgSBML_DOT__peg_._4446 or 47715__SBML_DOTgSBML_DOT__peg_._5496 or 47715__SBML_DOTgSBML_DOT__peg_._6099 or 47715__SBML_DOTgSBML_DOT__peg_._6100) | -
methanesulfonate transport via ABC system | H2O [cytosol] + ATP [cytosol] + methanesulfonate [extracellular] -> ADP [cytosol] + Phosphate [cytosol] + H+ [cytosol] + methanesulfonate [cytosol] | several | - | 47715__SBML_DOTgSBML_DOT__peg_._146 or 47715__SBML_DOTgSBML_DOT__peg_._547 | -
oligopeptide-transporting ATPase | H2O [cytosol] + ATP [cytosol] + Ala-Gln [extracellular] -> ADP [cytosol] + Phosphate [cytosol] + H+ [cytosol] + Ala-Gln [cytosol] | several | 3.6.3.23, 3.A.1.5.- | (47715__SBML_DOTgSBML_DOT__peg_._1072 or 47715__SBML_DOTgSBML_DOT__peg_._2299 or 47715__SBML_DOTgSBML_DOT__peg_._2338 or 47715__SBML_DOTgSBML_DOT__peg_._3415 or 47715__SBML_DOTgSBML_DOT__peg_._3957 or 47715__SBML_DOTgSBML_DOT__peg_._4401 or 47715__SBML_DOTgSBML_DOT__peg_._5224) or (47715__SBML_DOTgSBML_DOT__peg_._2340 or 47715__SBML_DOTgSBML_DOT__peg_._237 or 47715__SBML_DOTgSBML_DOT__peg_._3955 or 47715__SBML_DOTgSBML_DOT__peg_._5171 or 47715__SBML_DOTgSBML_DOT__peg_._5227 or 47715__SBML_DOTgSBML_DOT__peg_._5720) or (47715__SBML_DOTgSBML_DOT__peg_._1071 or 47715__SBML_DOTgSBML_DOT__peg_._2298 or 47715__SBML_DOTgSBML_DOT__peg_._2339 or 47715__SBML_DOTgSBML_DOT__peg_._239 or 47715__SBML_DOTgSBML_DOT__peg_._3416 or 47715__SBML_DOTgSBML_DOT__peg_._3956 or 47715__SBML_DOTgSBML_DOT__peg_._5225) or (47715__SBML_DOTgSBML_DOT__peg_._1924 or 47715__SBML_DOTgSBML_DOT__peg_._2052 or 47715__SBML_DOTgSBML_DOT__peg_._2342 or 47715__SBML_DOTgSBML_DOT__peg_._2343 or 47715__SBML_DOTgSBML_DOT__peg_._2413 or 47715__SBML_DOTgSBML_DOT__peg_._242 or 47715__SBML_DOTgSBML_DOT__peg_._244 or 47715__SBML_DOTgSBML_DOT__peg_._2739 or 47715__SBML_DOTgSBML_DOT__peg_._3953 or 47715__SBML_DOTgSBML_DOT__peg_._4315 or 47715__SBML_DOTgSBML_DOT__peg_._4446 or 47715__SBML_DOTgSBML_DOT__peg_._5496 or 47715__SBML_DOTgSBML_DOT__peg_._6099 or 47715__SBML_DOTgSBML_DOT__peg_._6100) | -
Uracil permease | H+ [extracellular] + Uracil [extracellular] <-> H+ [cytosol] + Uracil [cytosol] | several | 2.A.40.-.- | 47715__SBML_DOTgSBML_DOT__peg_._153 or 47715__SBML_DOTgSBML_DOT__peg_._1592 or 47715__SBML_DOTgSBML_DOT__peg_._160 or 47715__SBML_DOTgSBML_DOT__peg_._167 or 47715__SBML_DOTgSBML_DOT__peg_._5772 | -
ATP phosphohydrolase (polar-amino-acid-importing) | H2O [cytosol] + ATP [cytosol] + L-Glutamine [extracellular] -> ADP [cytosol] + Phosphate [cytosol] + L-Glutamine [cytosol] + H+ [cytosol] | several | 3.6.3.21, 7.4.2.1 | 47715__SBML_DOTgSBML_DOT__peg_._1013 or 47715__SBML_DOTgSBML_DOT__peg_._1416 or 47715__SBML_DOTgSBML_DOT__peg_._4619 or 47715__SBML_DOTgSBML_DOT__peg_._4880 | -
Dipeptide transport via ABC system (met-ala) | H2O [cytosol] + ATP [cytosol] + met-L-ala-L [extracellular] -> ADP [cytosol] + Phosphate [cytosol] + H+ [cytosol] + met-L-ala-L [cytosol] | several | 3.A.1.5.- | (47715__SBML_DOTgSBML_DOT__peg_._1072 or 47715__SBML_DOTgSBML_DOT__peg_._2299 or 47715__SBML_DOTgSBML_DOT__peg_._2338 or 47715__SBML_DOTgSBML_DOT__peg_._3415 or 47715__SBML_DOTgSBML_DOT__peg_._3957 or 47715__SBML_DOTgSBML_DOT__peg_._4401 or 47715__SBML_DOTgSBML_DOT__peg_._5224) or (47715__SBML_DOTgSBML_DOT__peg_._2340 or 47715__SBML_DOTgSBML_DOT__peg_._237 or 47715__SBML_DOTgSBML_DOT__peg_._3955 or 47715__SBML_DOTgSBML_DOT__peg_._5171 or 47715__SBML_DOTgSBML_DOT__peg_._5227 or 47715__SBML_DOTgSBML_DOT__peg_._5720) or (47715__SBML_DOTgSBML_DOT__peg_._1071 or 47715__SBML_DOTgSBML_DOT__peg_._2298 or 47715__SBML_DOTgSBML_DOT__peg_._2339 or 47715__SBML_DOTgSBML_DOT__peg_._239 or 47715__SBML_DOTgSBML_DOT__peg_._3416 or 47715__SBML_DOTgSBML_DOT__peg_._3956 or 47715__SBML_DOTgSBML_DOT__peg_._5225) or (47715__SBML_DOTgSBML_DOT__peg_._1924 or 47715__SBML_DOTgSBML_DOT__peg_._2052 or 47715__SBML_DOTgSBML_DOT__peg_._2342 or 47715__SBML_DOTgSBML_DOT__peg_._2343 or 47715__SBML_DOTgSBML_DOT__peg_._2413 or 47715__SBML_DOTgSBML_DOT__peg_._242 or 47715__SBML_DOTgSBML_DOT__peg_._244 or 47715__SBML_DOTgSBML_DOT__peg_._2739 or 47715__SBML_DOTgSBML_DOT__peg_._3953 or 47715__SBML_DOTgSBML_DOT__peg_._4315 or 47715__SBML_DOTgSBML_DOT__peg_._4446 or 47715__SBML_DOTgSBML_DOT__peg_._5496 or 47715__SBML_DOTgSBML_DOT__peg_._6099 or 47715__SBML_DOTgSBML_DOT__peg_._6100) | -
Dipeptide transport via ABC system (gly-asn) | H2O [cytosol] + ATP [cytosol] + gly-asn-L [extracellular] -> ADP [cytosol] + Phosphate [cytosol] + H+ [cytosol] + gly-asn-L [cytosol] | several | 3.A.1.5.- | (47715__SBML_DOTgSBML_DOT__peg_._1072 or 47715__SBML_DOTgSBML_DOT__peg_._2299 or 47715__SBML_DOTgSBML_DOT__peg_._2338 or 47715__SBML_DOTgSBML_DOT__peg_._3415 or 47715__SBML_DOTgSBML_DOT__peg_._3957 or 47715__SBML_DOTgSBML_DOT__peg_._4401 or 47715__SBML_DOTgSBML_DOT__peg_._5224) or (47715__SBML_DOTgSBML_DOT__peg_._2340 or 47715__SBML_DOTgSBML_DOT__peg_._237 or 47715__SBML_DOTgSBML_DOT__peg_._3955 or 47715__SBML_DOTgSBML_DOT__peg_._5171 or 47715__SBML_DOTgSBML_DOT__peg_._5227 or 47715__SBML_DOTgSBML_DOT__peg_._5720) or (47715__SBML_DOTgSBML_DOT__peg_._1071 or 47715__SBML_DOTgSBML_DOT__peg_._2298 or 47715__SBML_DOTgSBML_DOT__peg_._2339 or 47715__SBML_DOTgSBML_DOT__peg_._239 or 47715__SBML_DOTgSBML_DOT__peg_._3416 or 47715__SBML_DOTgSBML_DOT__peg_._3956 or 47715__SBML_DOTgSBML_DOT__peg_._5225) or (47715__SBML_DOTgSBML_DOT__peg_._1924 or 47715__SBML_DOTgSBML_DOT__peg_._2052 or 47715__SBML_DOTgSBML_DOT__peg_._2342 or 47715__SBML_DOTgSBML_DOT__peg_._2343 or 47715__SBML_DOTgSBML_DOT__peg_._2413 or 47715__SBML_DOTgSBML_DOT__peg_._242 or 47715__SBML_DOTgSBML_DOT__peg_._244 or 47715__SBML_DOTgSBML_DOT__peg_._2739 or 47715__SBML_DOTgSBML_DOT__peg_._3953 or 47715__SBML_DOTgSBML_DOT__peg_._4315 or 47715__SBML_DOTgSBML_DOT__peg_._4446 or 47715__SBML_DOTgSBML_DOT__peg_._5496 or 47715__SBML_DOTgSBML_DOT__peg_._6099 or 47715__SBML_DOTgSBML_DOT__peg_._6100) | -
Potassium uptake | K+ [extracellular] <-> K+ [cytosol] | several | 1.A.1.-.- | 47715__SBML_DOTgSBML_DOT__peg_._1218 or 47715__SBML_DOTgSBML_DOT__peg_._2873 | -
oligopeptide-transporting ATPase | H2O [cytosol] + ATP [cytosol] + Ala-His [extracellular] -> ADP [cytosol] + Phosphate [cytosol] + H+ [cytosol] + Ala-His [cytosol] | several | 3.6.3.23, 3.A.1.5.- | (47715__SBML_DOTgSBML_DOT__peg_._1072 or 47715__SBML_DOTgSBML_DOT__peg_._2299 or 47715__SBML_DOTgSBML_DOT__peg_._2338 or 47715__SBML_DOTgSBML_DOT__peg_._3415 or 47715__SBML_DOTgSBML_DOT__peg_._3957 or 47715__SBML_DOTgSBML_DOT__peg_._4401 or 47715__SBML_DOTgSBML_DOT__peg_._5224) or (47715__SBML_DOTgSBML_DOT__peg_._2340 or 47715__SBML_DOTgSBML_DOT__peg_._237 or 47715__SBML_DOTgSBML_DOT__peg_._3955 or 47715__SBML_DOTgSBML_DOT__peg_._5171 or 47715__SBML_DOTgSBML_DOT__peg_._5227 or 47715__SBML_DOTgSBML_DOT__peg_._5720) or (47715__SBML_DOTgSBML_DOT__peg_._1071 or 47715__SBML_DOTgSBML_DOT__peg_._2298 or 47715__SBML_DOTgSBML_DOT__peg_._2339 or 47715__SBML_DOTgSBML_DOT__peg_._239 or 47715__SBML_DOTgSBML_DOT__peg_._3416 or 47715__SBML_DOTgSBML_DOT__peg_._3956 or 47715__SBML_DOTgSBML_DOT__peg_._5225) or (47715__SBML_DOTgSBML_DOT__peg_._1924 or 47715__SBML_DOTgSBML_DOT__peg_._2052 or 47715__SBML_DOTgSBML_DOT__peg_._2342 or 47715__SBML_DOTgSBML_DOT__peg_._2343 or 47715__SBML_DOTgSBML_DOT__peg_._2413 or 47715__SBML_DOTgSBML_DOT__peg_._242 or 47715__SBML_DOTgSBML_DOT__peg_._244 or 47715__SBML_DOTgSBML_DOT__peg_._2739 or 47715__SBML_DOTgSBML_DOT__peg_._3953 or 47715__SBML_DOTgSBML_DOT__peg_._4315 or 47715__SBML_DOTgSBML_DOT__peg_._4446 or 47715__SBML_DOTgSBML_DOT__peg_._5496 or 47715__SBML_DOTgSBML_DOT__peg_._6099 or 47715__SBML_DOTgSBML_DOT__peg_._6100) | -
thiamine transport via ABC system | H2O [cytosol] + ATP [cytosol] + Thiamin [extracellular] -> ADP [cytosol] + Phosphate [cytosol] + H+ [cytosol] + Thiamin [cytosol] | several | 7.6.2.p | (47715__SBML_DOTgSBML_DOT__peg_._2746 or 47715__SBML_DOTgSBML_DOT__peg_._3370) and (47715__SBML_DOTgSBML_DOT__peg_._3369 or 47715__SBML_DOTgSBML_DOT__peg_._5853) | -
Myo-inositol transporter 1 | H+ [extracellular] + L-Inositol [extracellular] <-> H+ [cytosol] + L-Inositol [cytosol] | several | - | 47715__SBML_DOTgSBML_DOT__peg_._1668 or 47715__SBML_DOTgSBML_DOT__peg_._3188 or 47715__SBML_DOTgSBML_DOT__peg_._5327 or 47715__SBML_DOTgSBML_DOT__peg_._782 | -
CO2 transporter via diffusion | CO2 [extracellular] <-> CO2 [cytosol] | several | - | - | -
nonpolar-amino-acid-transporting ATPase | H2O [cytosol] + ATP [cytosol] + L-Isoleucine [extracellular] -> ADP [cytosol] + Phosphate [cytosol] + H+ [cytosol] + L-Isoleucine [cytosol] | several | 3.6.3.22 | - | -
Menaquinone transport | Menaquinone 7 [extracellular] -> Menaquinone 7 [cytosol] | several | - | - | -
L-tryptophan transport in via proton symport | L-Tryptophan [extracellular] + H+ [extracellular] -> L-Tryptophan [cytosol] + H+ [cytosol] | several | 2.A.3.1.- | - | -
chlorideion transport out via diffusion | Cl- [extracellular] -> Cl- [cytosol] | several | - | - | -
Octadecanoate transport via proton symport | H+ [extracellular] + ocdca [extracellular] -> H+ [cytosol] + ocdca [cytosol] | several | - | - | -
Heme transport via ABC system | H2O [cytosol] + ATP [cytosol] + Heme [extracellular] -> ADP [cytosol] + Phosphate [cytosol] + Heme [cytosol] + H+ [cytosol] | several | - | - | -
spermidine transport via ABC system | H2O [cytosol] + ATP [cytosol] + Spermidine [extracellular] -> ADP [cytosol] + Phosphate [cytosol] + H+ [cytosol] + Spermidine [cytosol] | several | 3.6.3.31 | - | -
nonpolar-amino-acid-transporting ATPase | H2O [cytosol] + ATP [cytosol] + L-Valine [extracellular] -> ADP [cytosol] + Phosphate [cytosol] + H+ [cytosol] + L-Valine [cytosol] | several | 3.6.3.22 | - | -
calcium transport in/out via proton antiporter | Ca2+ [extracellular] + H+ [cytosol] -> Ca2+ [cytosol] + H+ [extracellular] | several | 2.A.19.-.- | - | -
folate transport via proton simport | H+ [extracellular] + Folate [extracellular] -> H+ [cytosol] + Folate [cytosol] | several | - | - | -
Pantothenate sodium symporter | PAN [extracellular] + Na+ [extracellular] -> PAN [cytosol] + Na+ [cytosol] | several | - | - | -
NMN permease | Nicotinamide ribonucleotide [extracellular] -> Nicotinamide ribonucleotide [cytosol] | several | - | - | -
sulfate transport in via proton symport | Sulfate [extracellular] + H+ [extracellular] -> Sulfate [cytosol] + H+ [cytosol] | several | 2.A.53.-.- | - | -
ATP phosphohydrolase (polar-amino-acid-importing) | H2O [cytosol] + ATP [cytosol] + L-Arginine [extracellular] -> ADP [cytosol] + Phosphate [cytosol] + L-Arginine [cytosol] + H+ [cytosol] | several | 3.6.3.21, 3.A.1.3.- | - | -
Copper transport via ABC system | H2O [cytosol] + ATP [cytosol] + Cu2+ [extracellular] -> ADP [cytosol] + Phosphate [cytosol] + Cu2+ [cytosol] + H+ [cytosol] | several | - | 47715__SBML_DOTgSBML_DOT__peg_._1226 or 47715__SBML_DOTgSBML_DOT__peg_._164 or 47715__SBML_DOTgSBML_DOT__peg_._1683 or 47715__SBML_DOTgSBML_DOT__peg_._3691 or 47715__SBML_DOTgSBML_DOT__peg_._482 or 47715__SBML_DOTgSBML_DOT__peg_._5689 or 47715__SBML_DOTgSBML_DOT__peg_._619 | -
Copper-transporting ATPase | H2O [cytosol] + ATP [cytosol] + Cu2+ [cytosol] -> ADP [cytosol] + Phosphate [cytosol] + Cu2+ [extracellular] + H+ [cytosol] | several | 3.6.3.-, 3.6.3.4, 3.A.3.-.- | 47715__SBML_DOTgSBML_DOT__peg_._1226 or 47715__SBML_DOTgSBML_DOT__peg_._164 or 47715__SBML_DOTgSBML_DOT__peg_._1683 or 47715__SBML_DOTgSBML_DOT__peg_._3691 or 47715__SBML_DOTgSBML_DOT__peg_._482 or 47715__SBML_DOTgSBML_DOT__peg_._5689 or 47715__SBML_DOTgSBML_DOT__peg_._619 | -
Mg2+-importing ATPase | H2O [cytosol] + ATP [cytosol] + Mg [extracellular] -> ADP [cytosol] + Phosphate [cytosol] + H+ [cytosol] + Mg [cytosol] | several | 3.6.3.2, 7.2.2.m | - | -
magnesium transport in/out via permease (no H+) | Mg [cytosol] <-> Mg [extracellular] | several | 1.A.35.-.- | 47715__SBML_DOTgSBML_DOT__peg_._1705 or 47715__SBML_DOTgSBML_DOT__peg_._2357 or 47715__SBML_DOTgSBML_DOT__peg_._4749 or 47715__SBML_DOTgSBML_DOT__peg_._6057 | -
monosaccharide-transporting ATPase | H2O [cytosol] + ATP [cytosol] + D-Ribose [extracellular] -> ADP [cytosol] + Phosphate [cytosol] + H+ [cytosol] + D-Ribose [cytosol] | several | 3.6.3.17 | (47715__SBML_DOTgSBML_DOT__peg_._1238 or 47715__SBML_DOTgSBML_DOT__peg_._2499 or 47715__SBML_DOTgSBML_DOT__peg_._3359) and (47715__SBML_DOTgSBML_DOT__peg_._2500 or 47715__SBML_DOTgSBML_DOT__peg_._3358) and (47715__SBML_DOTgSBML_DOT__peg_._2501 or 47715__SBML_DOTgSBML_DOT__peg_._3357) | -
D-ribose transport out via ABC system | H2O [cytosol] + ATP [cytosol] + D-Ribose [cytosol] -> ADP [cytosol] + Phosphate [cytosol] + H+ [cytosol] + D-Ribose [extracellular] | several | 3.A.1.2.- | (47715__SBML_DOTgSBML_DOT__peg_._1238 or 47715__SBML_DOTgSBML_DOT__peg_._2499 or 47715__SBML_DOTgSBML_DOT__peg_._3359) and (47715__SBML_DOTgSBML_DOT__peg_._2500 or 47715__SBML_DOTgSBML_DOT__peg_._3358) and (47715__SBML_DOTgSBML_DOT__peg_._2501 or 47715__SBML_DOTgSBML_DOT__peg_._3357) | -